Sphingolipid metabolism in Edwardsiella tarda C07 087
Subsystem of AGORA2 Edwardsiella tarda C07 087, a genome-scale metabolic model of Edwardsiella tarda C07 087, version 2.01. It holds 7 reactions and 6 genes.

1. N-Acetyl-D-galactosaminyl-(N-acetylneuraminyl)-D-galactosyl-D-glucosylceramide Hydrolase
   N-Acetyl-D-galactosaminyl-1,4-beta-N-acetylneuraminyl-2,3-alpha-D- galactosyl-1,4-beta-D-glucosylceramide + H2O ⇌ N-acetylneuraminate + GA2  (cytosol)
   Genes: ETAC_RS14345 or WP_014524146.1 or bglX [WP_012849201.1]

2. (N-Acetylneuraminyl)-D-galactosyl-D-glucosylceramide hydrolase
   beta-D-Galactosyl-1,4-beta-D-glucosylceramide + N-acetylneuraminate ⇌ alpha-N-acetylneuraminosyl-(2->3)-beta-D-galactosyl-(1->4)-beta-D-glucosylceramide(1-) + H2O  (cytosol)
   Genes: WP_014524146.1 or bglX [WP_012849201.1] or ETAC_RS14345

3. Sialidase, Cytosol (Neu2)
   N-acetylneuraminosyl-D-galactosyl-N-acetyl-D-galactosaminyl-(N-acetylneuraminosyl)-D-galactosyl-D-glucosylceramide dianion + H2O → N-acetylneuraminate + ganglioside GM1  (cytosol)
   Genes: ETAC_RS14345 or WP_014524146.1 or bglX [WP_012849201.1]

4. Serine C-Palmitoyltransferase, EC 2.3.1.50
   H+ + Palmitoyl-CoA (n-C16:0CoA) + L-serine → (2S)-1-hydroxy-3-oxooctadecan-2-aminium + CO2 + CoA  (cytosol)
   Genes: WP_015461085.1
   KEGG R01281; MetaNetX MNXR104347

5. Sphingomyelin Synthase (Homo Sapiens)
   N-acylsphingosine + Phosphatidylcholine → diglyceride + sphingomyelin betaine  (cytosol)
   Genes: arnC [WP_015461282.1]
   MetaNetX MNXR104453

6. S-Adenosyl-L-Methionine:Methylethanolamine Phosphate N-Methyltransferase, EC 2.1.1.103
   N-methylethanolaminium phosphate(1-) + S-Adenosyl-L-methionine ⇌ Phosphodimethylethanolamine + S-Adenosyl-L-homocysteine + 2 H+  (cytosol)
   Genes: WP_015460683.1
   KEGG R06868; MetaNetX MNXR105385

7. S-Adenosyl-L-Methionine:Phosphodimethylethanolamine N-Methyltransferase, EC 2.1.1.103
   Phosphodimethylethanolamine + S-Adenosyl-L-methionine ⇌ S-Adenosyl-L-homocysteine + choline phosphate(1-)  (cytosol)
   Genes: WP_015460683.1
   KEGG R06869; MetaNetX MNXR105386